Path2Models BMID000000141006: Atrazine degradation
Organism: Escherichia coli O157:H7 str. EDL933
1 reaction and 6 genes.
The model assigns no subsystems; reactions are grouped by the KEGG pathway of their KEGG reaction, so a group may be only a fragment of its pathway. Arrows are two-way because the pipeline did not curate directions.

reaction | equation | compartment | EC | gene rule | PMID
MNXR5297_i: Urea amidohydrolase | 2 H(+) + urea + H2O <-> CO(2) + 2 NH4(+) | intracellular | 3.5.1.5 | Z1143 or Z1144 or Z1145 or Z1582 or Z1583 or Z1584 | -